One subsystem of AGORA2 Bacillus cereus BAG1X2 1, a genome-scale metabolic model of Bacillus cereus BAG1X2 1, version 2.01: 18 reactions and 22 genes.

- Glyceraldehyde 3-phosphate + proton + Pyruvate → Carbon dioxide + 1-deoxy-D-xylulose 5-phosphate in the cytosol. 1-deoxy-D-xylulose 5-phosphate synthase (EC 4.1.3.37), encoded by 1053173.3.4086.peg.
- 1-deoxy-D-xylulose 5-phosphate + proton + Nicotinamide adenine dinucleotide phosphate - reduced ⇌ 2-C-methyl-D-erythritol 4-phosphate + Nicotinamide adenine dinucleotide phosphate in the cytosol. 1-deoxy-D-xylulose reductoisomerase, reversible (EC 1.1.1.267), encoded by (ICI_RS18055 or ICI_RS15535) or (WP_016080894.1 or WP_000790358.1).
- 2-C-methyl-D-erythritol 4-phosphate + CTP + proton → 4-(cytidine 5-diphospho)-2-C-methyl-D-erythritol + Diphosphate in the cytosol. 2-C-methyl-D-erythritol 4-phosphate cytidylyltransferase (EC 2.7.7.60), encoded by ICI_RS00040 or WP_016084031.1.
- 4-(cytidine 5-diphospho)-2-C-methyl-D-erythritol + ATP → 2-phospho-4-(cytidine 5-diphospho)-2-C-methyl-D-erythritol + ADP + proton in the cytosol. 4-(cytidine 5-diphospho)-2-C-methyl-D-erythritol kinase (EC 2.7.1.148), encoded by ICI_RS26665.
- 2-phospho-4-(cytidine 5-diphospho)-2-C-methyl-D-erythritol → 2-C-methyl-D-erythritol 2,4-cyclodiphosphate + CMP in the cytosol. 2-C-methyl-D-erythritol 2,4-cyclodiphosphate synthase (EC 4.6.1.12), encoded by WP_016084030.1 or ICI_RS00045.
- 2-C-methyl-D-erythritol 2,4-cyclodiphosphate + Nicotinamide adenine dinucleotide - reduced → 1-hydroxy-2-methyl-2-(E)-butenyl 4-diphosphate + Water + Nicotinamide adenine dinucleotide in the cytosol. 2C-methyl-D-erythritol 2,4 cyclodiphosphate dehydratase (EC 1.17.7.1), encoded by ICI_RS20465.
- 1-hydroxy-2-methyl-2-(E)-butenyl 4-diphosphate + proton + Nicotinamide adenine dinucleotide - reduced → Dimethylallyl diphosphate + Water + Nicotinamide adenine dinucleotide in the cytosol. 1-hydroxy-2-methyl-2-(E)-butenyl 4-diphosphate reductase (dmpp) (EC 1.17.1.2), encoded by ICI_RS20510 or WP_016080265.1.
- 1-hydroxy-2-methyl-2-(E)-butenyl 4-diphosphate + proton + Nicotinamide adenine dinucleotide phosphate - reduced ⇌ Dimethylallyl diphosphate + Water + Nicotinamide adenine dinucleotide phosphate in the cytosol. 4-hydroxy-3-methylbut-2-enyl diphosphate reductase (NADP), reversible (EC 1.17.1.2), encoded by WP_016080265.1 or ICI_RS20510.
- Dimethylallyl diphosphate + Leachianone G ⇌ Diphosphate + Sophoraflavanone G in the cytosol. dimethylallyl-diphosphate:leachianone-G 2-dimethylallyltransferase, encoded by ICI_RS17505.
- Dimethylallyl diphosphate + Naringenin ⇌ Flavaprenin + Diphosphate in the cytosol. dimethylallyl-diphosphate:naringenin 8-dimethylallyltransferase, encoded by WP_016081044.1 or ICI_RS23365 or ICI_RS14640.
- 1-hydroxy-2-methyl-2-(E)-butenyl 4-diphosphate + proton + Nicotinamide adenine dinucleotide - reduced → Water + Isopentenyl diphosphate + Nicotinamide adenine dinucleotide in the cytosol. 1-hydroxy-2-methyl-2-(E)-butenyl 4-diphosphate reductase (ipdp) (EC 1.17.1.2), encoded by ICI_RS20510 or WP_016080265.1.
- 2-trans,6-trans,10-trans-geranylgeranyl diphosphate(3-) + Isopentenyl diphosphate → all-trans-Pentaprenyl diphosphate + Diphosphate in the cytosol. geranylgeranyltranstransferase (EC 2.5.1.81), encoded by (WP_016082261.1 or ICI_RS06795) or (WP_016082262.1 or ICI_RS06785).
- Isopentenyl diphosphate + all-trans-Pentaprenyl diphosphate → all-trans-Hexaprenyl diphosphate + Diphosphate in the cytosol. trans-pentaprenyltranstransferase (EC 2.5.1.90), encoded by (WP_016082261.1 or ICI_RS06795) or (WP_016082262.1 or ICI_RS06785).
- all-trans-Hexaprenyl diphosphate + Isopentenyl diphosphate → all-trans-Heptaprenyl diphosphate + Diphosphate in the cytosol. trans-hexaprenyltranstransferase (EC 2.5.1.30), encoded by (ICI_RS06785 or WP_016082262.1) and (ICI_RS06795 or WP_016082261.1).
- all-trans-Heptaprenyl diphosphate + Isopentenyl diphosphate → all-trans-Octaprenyl diphosphate + Diphosphate in the cytosol. all-trans-Heptaprenyltransferase (EC 2.5.1.90), no gene assigned.
- Farnesyl diphosphate + 4 Isopentenyl diphosphate → all-trans-Heptaprenyl diphosphate + 4 Diphosphate in the cytosol. prenyl transferase (EC 2.5.1.30), no gene assigned.
- 1-hydroxy-2-methyl-2-(E)-butenyl 4-diphosphate + proton + Nicotinamide adenine dinucleotide phosphate - reduced → Water + Isopentenyl diphosphate + Nicotinamide adenine dinucleotide phosphate in the cytosol. isopentenyl-diphosphateNAD(P)+ oxidoreductase (EC 1.17.1.2), encoded by WP_016080265.1 or ICI_RS20510.
- Water + O2 + Prenyl-L-cysteine → L-cysteine + Hydrogen peroxide + Prenal in the cytosol. S-prenyl-L-cysteine:oxygen oxidoreductase, encoded by WP_001291883.1.

Genes: ICI_RS26665, ICI_RS20510, WP_016080265.1, ICI_RS18055, ICI_RS15535, WP_016080894.1, WP_000790358.1, 1053173.3.4086.peg, WP_016082261.1, ICI_RS06795, WP_016082262.1, ICI_RS06785, ICI_RS17505, ICI_RS20465, WP_016084030.1, ICI_RS00045, ICI_RS00040, WP_016084031.1, WP_016081044.1, ICI_RS23365, ICI_RS14640, WP_001291883.1

Subsystem: Terpenoid backbone biosynthesis